A KEGG organism pathway
Organism: Candidatus Azobacteroides pseudotrichonymphae (Prokaryotes > Bacteria > Bacteroidota > Azobacteroides)
Projected from a reference pathway through KEGG orthologs, so not all of it need apply to this organism.

## Reaction sequence 1
Step 1: UMP <=> UDP. ATP + UMP <=> ADP + UDP (R00158, EC 2.7.4.22). Catalysed by uridylate kinase: CFPG_753.
Step 2: UDP <=> UTP. ATP + UDP <=> ADP + UTP (R00156, EC 2.7.4.6). Catalysed by nucleoside-diphosphate kinase: CFPG_120.
Step 3: UTP => CTP. ATP + UTP + Ammonia <=> ADP + Orthophosphate + CTP (R00571, EC 6.3.4.2). Catalysed by CTP synthase: CFPG_167. Alternatively: ATP + UTP + L-Glutamine + H2O <=> ADP + Orthophosphate + CTP + L-Glutamate (R00573, EC 6.3.4.2). Catalysed by CTP synthase: CFPG_167.
Step 4: CTP <=> CDP. ATP + CDP <=> ADP + CTP (R00570, EC 2.7.4.6). Catalysed by nucleoside-diphosphate kinase: CFPG_120.

## Reaction sequence 2
Step 1: L-Aspartate => Iminoaspartate. L-Aspartate + Oxygen <=> Iminoaspartate + Hydrogen peroxide (R00481, EC 1.4.3.16). Catalysed by L-aspartate oxidase: CFPG_343.
Step 2: Iminoaspartate => Quinolinate. Quinolinate + 2 H2O + Orthophosphate <=> Iminoaspartate + Glycerone phosphate (R04292, EC 2.5.1.72). Catalysed by quinolinate synthase: CFPG_271.
Step 3: Quinolinate => Nicotinate D-ribonucleotide. Nicotinate D-ribonucleotide + Diphosphate + CO2 <=> Quinolinate + 5-Phospho-alpha-D-ribose 1-diphosphate (R03348, EC 2.4.2.19). Catalysed by nicotinate-nucleotide pyrophosphorylase (carboxylating): CFPG_598.
Step 4: Nicotinate D-ribonucleotide => Deamino-NAD+. ATP + Nicotinate D-ribonucleotide <=> Diphosphate + Deamino-NAD+ (R03005, EC 2.7.7.18). Catalysed by nicotinate-nucleotide adenylyltransferase: CFPG_403.
Step 5: Deamino-NAD+ => NAD+. ATP + Deamino-NAD+ + L-Glutamine + H2O <=> AMP + Diphosphate + NAD+ + L-Glutamate (R00257, EC 6.3.5.1). Catalysed by NAD+ synthase (glutamine-hydrolysing): CFPG_118.

## Reaction sequence 3
Step 1: Pantothenate => D-4'-Phosphopantothenate. ATP + Pantothenate <=> ADP + D-4'-Phosphopantothenate (R03018, EC 2.7.1.33). Catalysed by type III pantothenate kinase: CFPG_023.
Step 2: D-4'-Phosphopantothenate => (R)-4'-Phosphopantothenoyl-L-cysteine. CTP + D-4'-Phosphopantothenate + L-Cysteine <=> CMP + Diphosphate + (R)-4'-Phosphopantothenoyl-L-cysteine (R04231, EC 6.3.2.5). Catalysed by phosphopantothenoylcysteine decarboxylase / phosphopantothenate---cysteine ligase: CFPG_609.
Step 3: (R)-4'-Phosphopantothenoyl-L-cysteine => Pantetheine 4'-phosphate. (R)-4'-Phosphopantothenoyl-L-cysteine <=> Pantetheine 4'-phosphate + CO2 (R03269, EC 4.1.1.36). Catalysed by phosphopantothenoylcysteine decarboxylase / phosphopantothenate---cysteine ligase: CFPG_609.
Step 4: Pantetheine 4'-phosphate => Dephospho-CoA. ATP + Pantetheine 4'-phosphate <=> Diphosphate + Dephospho-CoA (R03035, EC 2.7.7.3). Catalysed by pantetheine-phosphate adenylyltransferase: CFPG_106.
Step 5: Dephospho-CoA => CoA. ATP + Dephospho-CoA <=> ADP + CoA (R00130, EC 2.7.1.24). Catalysed by dephospho-CoA kinase: CFPG_163.

## Reaction sequence 4
Step 1: IMP => N6-(1,2-Dicarboxyethyl)-AMP. GTP + IMP + L-Aspartate <=> GDP + Orthophosphate + N6-(1,2-Dicarboxyethyl)-AMP (R01135, EC 6.3.4.4). Catalysed by adenylosuccinate synthase: CFPG_404.
Step 2: N6-(1,2-Dicarboxyethyl)-AMP => AMP. N6-(1,2-Dicarboxyethyl)-AMP <=> Fumarate + AMP (R01083, EC 4.3.2.2). Catalysed by adenylosuccinate lyase: CFPG_568.
Step 3: AMP => ADP. ATP + AMP <=> 2 ADP (R00127, EC 2.7.4.3). Catalysed by adenylate kinase: CFPG_466.
Step 4: ADP => ATP. ATP + NDP <=> ADP + Nucleoside triphosphate (R00331, EC 2.7.4.6). Catalysed by nucleoside-diphosphate kinase: CFPG_120.

## Reaction sequence 5
Step 1: L-Glutamine => Carbamoyl phosphate. 2 ATP + L-Glutamine + HCO3- + H2O <=> 2 ADP + Orthophosphate + L-Glutamate + Carbamoyl phosphate (R00575, EC 6.3.5.5). Catalysed by carbamoyl-phosphate synthase large subunit: CFPG_497.
Step 2: Carbamoyl phosphate => N-Carbamoyl-L-aspartate. Carbamoyl phosphate + L-Aspartate <=> Orthophosphate + N-Carbamoyl-L-aspartate (R01397, EC 2.1.3.2). Catalysed by aspartate carbamoyltransferase catalytic subunit: CFPG_485; aspartate carbamoyltransferase regulatory subunit: CFPG_651.
Step 3: N-Carbamoyl-L-aspartate => (S)-Dihydroorotate. (S)-Dihydroorotate + H2O <=> N-Carbamoyl-L-aspartate (R01993, EC 3.5.2.3). Catalysed by dihydroorotase: CFPG_014.
Step 4: (S)-Dihydroorotate => Orotate. (S)-Dihydroorotate + NAD+ <=> Orotate + H+ + NADH (R01869, EC 1.3.1.14). Catalysed by dihydroorotate dehydrogenase electron transfer subunit: CFPG_577; dihydroorotate dehydrogenase (NAD+) catalytic subunit: CFPG_578.
Step 5: Orotate + 5-Phospho-alpha-D-ribose 1-diphosphate => Orotidine 5'-phosphate. Orotidine 5'-phosphate + Diphosphate <=> Orotate + 5-Phospho-alpha-D-ribose 1-diphosphate (R01870, EC 2.4.2.10). Catalysed by orotate phosphoribosyltransferase: CFPG_489.
Step 6: Orotidine 5'-phosphate => UMP. Orotidine 5'-phosphate <=> UMP + CO2 (R00965, EC 4.1.1.23). Catalysed by orotidine-5'-phosphate decarboxylase: CFPG_500.

## Reaction sequence 6 (genes listed for only part of it)
Step 1: Sulfur-carrier protein => Adenylyl-[sulfur-carrier protein]. Reaction R07459. No gene is listed for this step.
Step 2: Adenylyl-[sulfur-carrier protein] => Thiocarboxy-[sulfur-carrier protein]. Reaction R07461. No gene is listed for this step.
Step 3: New starting compound: L-Tyrosine => Iminoglycine. L-Tyrosine + S-Adenosyl-L-methionine + Reduced acceptor <=> Iminoglycine + 4-Cresol + 5'-Deoxyadenosine + L-Methionine + Acceptor (R10246, EC 4.1.99.19). Catalysed by 2-iminoacetate synthase: CFPG_713.
Step 4: 1-Deoxy-D-xylulose 5-phosphate + Iminoglycine + Thiocarboxy-[sulfur-carrier protein] => 2-[(2R,5Z)-2-Carboxy-4-methylthiazol-5(2H)-ylidene]ethyl phosphate. 1-Deoxy-D-xylulose 5-phosphate + Iminoglycine + Thiocarboxy-[sulfur-carrier protein] <=> 2-[(2R,5Z)-2-Carboxy-4-methylthiazol-5(2H)-ylidene]ethyl phosphate + Sulfur-carrier protein + 2 H2O (R10247, EC 2.8.1.10). Catalysed by thiazole synthase: CFPG_712.
Step 5: 2-[(2R,5Z)-2-Carboxy-4-methylthiazol-5(2H)-ylidene]ethyl phosphate => 2-(2-Carboxy-4-methylthiazol-5-yl)ethyl phosphate. Reaction R09977. No gene is listed for this step.
Step 6: New starting compound: Aminoimidazole ribotide => 4-Amino-2-methyl-5-(phosphooxymethyl)pyrimidine. Aminoimidazole ribotide + S-Adenosyl-L-methionine <=> 4-Amino-2-methyl-5-(phosphooxymethyl)pyrimidine + 5'-Deoxyadenosine + L-Methionine + Formate + CO (R03472, EC 4.1.99.17). Catalysed by phosphomethylpyrimidine synthase: CFPG_632.
Step 7: 4-Amino-2-methyl-5-(phosphooxymethyl)pyrimidine => 4-Amino-5-hydroxymethyl-2-methylpyrimidine diphosphate. ATP + 4-Amino-2-methyl-5-(phosphooxymethyl)pyrimidine <=> ADP + 4-Amino-5-hydroxymethyl-2-methylpyrimidine diphosphate (R04509, EC 2.7.4.7). Catalysed by hydroxymethylpyrimidine/phosphomethylpyrimidine kinase: CFPG_631.
Step 8: 4-Amino-5-hydroxymethyl-2-methylpyrimidine diphosphate + 2-(2-Carboxy-4-methylthiazol-5-yl)ethyl phosphate => Thiamin monophosphate. 4-Amino-5-hydroxymethyl-2-methylpyrimidine diphosphate + 2-(2-Carboxy-4-methylthiazol-5-yl)ethyl phosphate <=> Thiamin monophosphate + Diphosphate + CO2 (R10712, EC 2.5.1.3). Catalysed by thiamine-phosphate pyrophosphorylase: CFPG_714.
Step 9: Thiamin monophosphate => Thiamin diphosphate. Reaction R00617. No gene is listed for this step.

## Reaction sequence 7 (genes listed for only part of it)
Step 1: L-Valine <=> 3-Methyl-2-oxobutanoic acid. L-Valine + 2-Oxoglutarate <=> 3-Methyl-2-oxobutanoic acid + L-Glutamate (R01214, EC 2.6.1.42). Catalysed by branched-chain amino acid aminotransferase: CFPG_253.
Step 2: 3-Methyl-2-oxobutanoic acid => 2-Dehydropantoate. 5,10-Methylenetetrahydrofolate + 3-Methyl-2-oxobutanoic acid + H2O <=> Tetrahydrofolate + 2-Dehydropantoate (R01226, EC 2.1.2.11). Catalysed by 3-methyl-2-oxobutanoate hydroxymethyltransferase: CFPG_745.
Step 3: 2-Dehydropantoate => (R)-Pantoate. Reaction R02472. No gene is listed for this step.
Step 4: New starting compound: L-Aspartate => beta-Alanine. L-Aspartate <=> beta-Alanine + CO2 (R00489, EC 4.1.1.11). Catalysed by aspartate 1-decarboxylase: CFPG_155.
Step 5: (R)-Pantoate + beta-Alanine => Pantothenate. ATP + (R)-Pantoate + beta-Alanine <=> AMP + Diphosphate + Pantothenate (R02473, EC 6.3.2.1). Catalysed by pantoate--beta-alanine ligase: CFPG_737.

## Reaction sequence 8 (genes listed for only part of it)
Step 1: Tetrahydrofolate => 5,10-Methylenetetrahydrofolate. 5,10-Methylenetetrahydrofolate + Glycine + H2O <=> Tetrahydrofolate + L-Serine (R00945, EC 2.1.2.1). Catalysed by glycine hydroxymethyltransferase: CFPG_752.
Step 2: 5,10-Methylenetetrahydrofolate <=> 5,10-Methenyltetrahydrofolate. 5,10-Methylenetetrahydrofolate + NADP+ <=> 5,10-Methenyltetrahydrofolate + NADPH (R01220, EC 1.5.1.5). Catalysed by methylenetetrahydrofolate dehydrogenase (NADP+) / methenyltetrahydrofolate cyclohydrolase: CFPG_618.
Step 3: 5,10-Methenyltetrahydrofolate <=> 10-Formyltetrahydrofolate. 5,10-Methenyltetrahydrofolate + H2O <=> 10-Formyltetrahydrofolate + H+ (R01655, EC 3.5.4.9). Catalysed by methylenetetrahydrofolate dehydrogenase (NADP+) / methenyltetrahydrofolate cyclohydrolase: CFPG_618.
Step 4: 10-Formyltetrahydrofolate => Tetrahydrofolate. Reaction R00943. No gene is listed for this step.

## Further reactions
- Uroporphyrinogen III => Precorrin 2. 2 S-Adenosyl-L-methionine + Uroporphyrinogen III <=> 2 S-Adenosyl-L-homocysteine + Precorrin 2 (R03194, EC 2.1.1.107). Catalysed by uroporphyrinogen III methyltransferase / synthase: CFPG_278.
- Precorrin 2 => Sirohydrochlorin. Precorrin 2 + NAD+ <=> Sirohydrochlorin + NADH + H+ (R03947, EC 1.3.1.76). Catalysed by precorrin-2 dehydrogenase: CFPG_283.
- L-Glutamate => L-Glutamyl-tRNA(Glu). tRNA(Glu) + L-Glutamate + ATP <=> L-Glutamyl-tRNA(Glu) + Diphosphate + AMP (R05578, EC 6.1.1.17). Catalysed by glutamyl-tRNA synthetase: CFPG_165.
- 5-Aminolevulinate => Porphobilinogen. 2 5-Aminolevulinate <=> Porphobilinogen + 2 H2O (R00036, EC 4.2.1.24). Catalysed by porphobilinogen synthase: CFPG_279.
- Hydroxymethylbilane => Uroporphyrinogen III. Hydroxymethylbilane <=> Uroporphyrinogen III + H2O (R03165, EC 4.2.1.75). Catalysed by uroporphyrinogen-III synthase: CFPG_188; uroporphyrinogen III methyltransferase / synthase: CFPG_278.
- Malonyl-[acp] methyl ester => 3-Ketoglutaryl-[acp] methyl ester. Malonyl-[acp] methyl ester + Malonyl-[acyl-carrier protein] <=> 3-Ketoglutaryl-[acp] methyl ester + CO2 + Acyl-carrier protein (R10115, EC 2.3.1.179). Catalysed by 3-oxoacyl-[acyl-carrier-protein] synthase II: CFPG_196.
- 3-Ketoglutaryl-[acp] methyl ester => 3-Hydroxyglutaryl-[acp] methyl ester. 3-Ketoglutaryl-[acp] methyl ester + NADPH + H+ <=> 3-Hydroxyglutaryl-[acp] methyl ester + NADP+ (R10116, EC 1.1.1.100). Catalysed by 3-oxoacyl-[acyl-carrier protein] reductase: CFPG_495.
- Glutaryl-[acp] methyl ester => 3-Ketopimeloyl-[acp] methyl ester. Glutaryl-[acp] methyl ester + Malonyl-[acyl-carrier protein] <=> 3-Ketopimeloyl-[acp] methyl ester + CO2 + Acyl-carrier protein (R10119, EC 2.3.1.179). Catalysed by 3-oxoacyl-[acyl-carrier-protein] synthase II: CFPG_196.
- 3-Ketopimeloyl-[acp] methyl ester => 3-Hydroxypimeloyl-[acp] methyl ester. 3-Ketopimeloyl-[acp] methyl ester + NADPH + H+ <=> 3-Hydroxypimeloyl-[acp] methyl ester + NADP+ (R10120, EC 1.1.1.100). Catalysed by 3-oxoacyl-[acyl-carrier protein] reductase: CFPG_495.
- Riboflavin => FMN. ATP + Riboflavin <=> ADP + FMN (R00549, EC 2.7.1.26). Catalysed by riboflavin kinase / FMN adenylyltransferase: CFPG_025.
- FMN => FAD. ATP + FMN <=> Diphosphate + FAD (R00161, EC 2.7.7.2). Catalysed by riboflavin kinase / FMN adenylyltransferase: CFPG_025.
- 1,4-Dihydroxy-2-naphthoate + all-trans-Polyprenyl diphosphate => Demethylmenaquinol. all-trans-Polyprenyl diphosphate + 1,4-Dihydroxy-2-naphthoate <=> Demethylmenaquinol + Diphosphate + CO2 (R10757, EC 2.5.1.74). Catalysed by 1,4-dihydroxy-2-naphthoate polyprenyltransferase: CFPG_535.
- Cob(II)yrinate a,c diamide => Adenosyl cobyrinate a,c diamide. 2 ATP + 2 Cob(II)yrinate a,c diamide + [Reduced NADPH---hemoprotein reductase] <=> 2 Triphosphate + 2 Adenosyl cobyrinate a,c diamide + [Oxidized NADPH---hemoprotein reductase] (R12184, EC 2.5.1.17). Catalysed by cob(I)alamin adenosyltransferase: CFPG_329.
- 7,8-Dihydroneopterin => 6-(Hydroxymethyl)-7,8-dihydropterin. 7,8-Dihydroneopterin <=> Glycolaldehyde + 6-(Hydroxymethyl)-7,8-dihydropterin (R03504, EC 4.1.2.25). Catalysed by 7,8-dihydroneopterin aldolase/epimerase/oxygenase: CFPG_056.
- 6-(Hydroxymethyl)-7,8-dihydropterin => Dihydropteroate. 6-(Hydroxymethyl)-7,8-dihydropterin + 4-Aminobenzoate <=> Dihydropteroate + H2O (R03066, EC 2.5.1.15). Catalysed by dihydropteroate synthase: CFPG_065.
- 6-Hydroxymethyl-7,8-dihydropterin diphosphate => Dihydropteroate. 6-Hydroxymethyl-7,8-dihydropterin diphosphate + 4-Aminobenzoate <=> Diphosphate + Dihydropteroate (R03067, EC 2.5.1.15). Catalysed by dihydropteroate synthase: CFPG_065.
- Dihydropteroate => Dihydrofolate. ATP + Dihydropteroate + L-Glutamate <=> ADP + Orthophosphate + Dihydrofolate (R02237, EC 6.3.2.12, 6.3.2.17). Catalysed by dihydrofolate synthase / folylpolyglutamate synthase: CFPG_226.
- Dihydrofolate <=> Tetrahydrofolate. Tetrahydrofolate + NAD+ <=> Dihydrofolate + NADH + H+ (R00936, EC 1.5.1.3). Catalysed by dihydrofolate reductase: CFPG_509.
- Dihydrofolate <=> Tetrahydrofolate. Tetrahydrofolate + NADP+ <=> Dihydrofolate + NADPH + H+ (R00939, EC 1.5.1.3). Catalysed by dihydrofolate reductase: CFPG_509.
- UDP-glucose => UDP-glucuronate. UDP-glucose + H2O + 2 NAD+ <=> UDP-glucuronate + 2 NADH + 2 H+ (R00286, EC 1.1.1.22). Catalysed by UDPglucose 6-dehydrogenase: CFPG_595.
- 2-Oxo-3-hydroxy-4-phosphobutanoate <=> O-Phospho-4-hydroxy-L-threonine. O-Phospho-4-hydroxy-L-threonine + 2-Oxoglutarate <=> 2-Oxo-3-hydroxy-4-phosphobutanoate + L-Glutamate (R05085, EC 2.6.1.52). Catalysed by phosphoserine aminotransferase: CFPG_221.
- Thiamine => Thiamin diphosphate. ATP + Thiamine <=> AMP + Thiamin diphosphate (R00619, EC 2.7.6.2). Catalysed by thiamine pyrophosphokinase: CFPG_150.
- 12,18-Didecarboxysiroheme <=> Fe-coproporphyrin III (R12001). Catalysed by Fe-coproporphyrin III synthase: CFPG_382.
- D-Ribose 5-phosphate + D-Glyceraldehyde 3-phosphate + L-Glutamine => Pyridoxal phosphate. D-Ribose 5-phosphate + D-Glyceraldehyde 3-phosphate + L-Glutamine <=> Pyridoxal phosphate + L-Glutamate + 3 H2O + Orthophosphate (R10089, EC 4.3.3.6). Catalysed by pyridoxal 5'-phosphate synthase pdxS subunit: CFPG_303; pyridoxal 5'-phosphate synthase pdxT subunit: CFPG_302.
- GTP => 7,8-Dihydroneopterin 3'-triphosphate. GTP + H2O <=> 7,8-Dihydroneopterin 3'-triphosphate + Formate (R00424, EC 3.5.4.16). Catalysed by GTP cyclohydrolase IA: CFPG_652.
- 4-Methyl-5-(2-phosphooxyethyl)thiazole + 4-Amino-5-hydroxymethyl-2-methylpyrimidine diphosphate => Thiamin monophosphate. 4-Amino-5-hydroxymethyl-2-methylpyrimidine diphosphate + 4-Methyl-5-(2-phosphooxyethyl)thiazole <=> Diphosphate + Thiamin monophosphate (R03223, EC 2.5.1.3). Catalysed by thiamine-phosphate pyrophosphorylase: CFPG_714.
- NAD+ => NADP+. ATP + NAD+ <=> ADP + NADP+ (R00104, EC 2.7.1.23). Catalysed by NAD+ kinase: CFPG_223.
- Dihydrofolate <=> Folate. Dihydrofolate + NAD+ <=> Folate + NADH + H+ (R02235, EC 1.5.1.3). Catalysed by dihydrofolate reductase: CFPG_509.
- Folate => Tetrahydrofolate. Tetrahydrofolate + 2 NAD+ <=> Folate + 2 NADH + 2 H+ (R00937, EC 1.5.1.3). Catalysed by dihydrofolate reductase: CFPG_509.
- Tetrahydrofolate <=> THF-L-glutamate. ATP + Tetrahydrofolate + L-Glutamate <=> ADP + Orthophosphate + THF-L-glutamate (R00942, EC 6.3.2.17). Catalysed by dihydrofolate synthase / folylpolyglutamate synthase: CFPG_226.
- Folate => Tetrahydrofolate. Tetrahydrofolate + 2 NADP+ <=> Folate + 2 NADPH + 2 H+ (R00940, EC 1.5.1.3). Catalysed by dihydrofolate reductase: CFPG_509.
- Dihydrofolate <=> Folate. Dihydrofolate + NADP+ <=> Folate + NADPH + H+ (R02236, EC 1.5.1.3). Catalysed by dihydrofolate reductase: CFPG_509.
- 4-Amino-5-hydroxymethyl-2-methylpyrimidine => 4-Amino-2-methyl-5-(phosphooxymethyl)pyrimidine. ATP + 4-Amino-5-hydroxymethyl-2-methylpyrimidine <=> ADP + 4-Amino-2-methyl-5-(phosphooxymethyl)pyrimidine (R03471, EC 2.7.1.49). Catalysed by hydroxymethylpyrimidine/phosphomethylpyrimidine kinase: CFPG_631.
- Pyridoxal <=> Pyridoxal phosphate. ATP + Pyridoxal <=> ADP + Pyridoxal phosphate (R00174, EC 2.7.1.35). Catalysed by pyridoxine kinase: CFPG_519.
- L-Methionine => S-Adenosyl-L-methionine. Orthophosphate + Diphosphate + S-Adenosyl-L-methionine <=> ATP + L-Methionine + H2O (R00177, EC 2.5.1.6). Catalysed by S-adenosylmethionine synthetase: CFPG_599.
- Cob(I)alamin => Cobamide coenzyme. ATP + Cob(I)alamin <=> Triphosphate + Cobamide coenzyme (R01492, EC 2.5.1.17). Catalysed by cob(I)alamin adenosyltransferase: CFPG_329.
- Pyridoxine <=> Pyridoxine phosphate. ATP + Pyridoxine <=> ADP + Pyridoxine phosphate (R01909, EC 2.7.1.35). Catalysed by pyridoxine kinase: CFPG_519.
- 7,8-Dihydrobiopterin => Tetrahydrobiopterin. Tetrahydrobiopterin + NADP+ <=> 7,8-Dihydrobiopterin + NADPH + H+ (R11765, EC 1.5.1.3). Catalysed by dihydrofolate reductase: CFPG_509.
- THF-polyglutamate <=> THF-polyglutamate. ATP + THF-polyglutamate(n) + L-Glutamate <=> ADP + Orthophosphate + THF-polyglutamate(n+1) (R04241, EC 6.3.2.17). Catalysed by dihydrofolate synthase / folylpolyglutamate synthase: CFPG_226.

## Other genes on the map
- CFPG_427: 2-amino-4-hydroxy-6-hydroxymethyldihydropteridine pyrophosphokinase [K00950; EC 2.7.6.3]

The pathway described above: Biosynthesis of cofactors - Candidatus Azobacteroides pseudotrichonymphae
KEGG pathway aps01240
Class: Pathway map

## Modules complete in this genome
- Adenine ribonucleotide biosynthesis, IMP => ADP,ATP (M00049)
- Pyrimidine ribonucleotide biosynthesis, UMP => UDP/UTP,CDP/CTP (M00052)
- NAD biosynthesis, aspartate => quinolinate => NAD (M00115)
- Coenzyme A biosynthesis, pantothenate => CoA (M00120)
- Pyridoxal phosphate biosynthesis, R5P + glyceraldehyde-3P + glutamine => pyridoxal-P (M00916)
